yli (kcorreia/cobrapy): Glyoxylate and dicarboxylate metabolism
Organism: an organism or community that the file does not name
6 reactions.

1. Glycolate:oxygen 2-oxidoreductase (R0385)
   Glycolate + O2 → Glyoxylate + Hydrogen peroxide  (cytosol)

2. acetyl-CoA:glyoxylate C-acetyltransferase (thioester-hydrolysing, carboxymethyl-forming); L-Malate glyoxylate-lyase (CoA-acetylating) (R0384)
   Acetyl-CoA + Glyoxylate + H2O → CoA + H+ + L-Malate  (cytosol)

3. (S)-malate:NAD+ oxidoreductase (R0387)
   L-Malate + NAD+ ⇌ H+ + NADH + Oxaloacetate  (cytosol)

4. acetyl-CoA:oxaloacetate C-acetyltransferase (thioester-hydrolysing) (R0383)
   Acetyl-CoA + H2O + Oxaloacetate → Citrate + CoA + H+  (cytosol)

5. citrate hydroxymutase (R0388)
   Citrate ⇌ Isocitrate  (cytosol)

6. isocitrate glyoxylate-lyase (succinate-forming) (R0386)
   Isocitrate → Glyoxylate + Succinate  (cytosol)